L-isoleucine biosynthesis V in an organism or community that the file does not name
Subsystem of SGB_021 (petemeng/metagenomics-best-practices), a genome-scale metabolic model of an organism or community that the file does not name. It holds 6 reactions and 2 genes.

1. Acetate:CoA ligase (AMP-forming), EC 6.2.1.1
   ATP + CoA + Acetate => PPi + H+ + AMP + Acetyl-CoA  (cytosol)
   Genes: SGB_021__k141_25938_7

2. ATP:acetate adenylyltransferase, EC 6.2.1.1
   ATP + Acetate => PPi + Acetyl adenylate  (cytosol)
   Genes: SGB_021__k141_25938_7

3. acetyl adenylate:CoA acetyltransferase, EC 6.2.1.1
   CoA + Acetyl adenylate => H+ + AMP + Acetyl-CoA  (cytosol)
   Genes: SGB_021__k141_25938_7

4. L-Leucine:2-oxoglutarate aminotransferase, EC 2.6.1.6, 2.6.1.42
   2-Oxoglutarate + L-Leucine <=> L-Glutamate + 4MOP  (cytosol)
   Genes: SGB_021__k141_32113_2

5. L-Valine:2-oxoglutarate aminotransferase, EC 2.6.1.6, 2.6.1.42
   2-Oxoglutarate + L-Valine <=> L-Glutamate + 3-Methyl-2-oxobutanoate  (cytosol)
   Genes: SGB_021__k141_32113_2

6. L-Isoleucine:2-oxoglutarate aminotransferase, EC 2.6.1.6, 2.6.1.42
   2-Oxoglutarate + L-Isoleucine <=> L-Glutamate + 3MOP  (cytosol)
   Genes: SGB_021__k141_32113_2

Genes: SGB_021__k141_25938_7, SGB_021__k141_32113_2